Pathway: Monobactam biosynthesis - Staphylococcus sp. NRL 16/872
KEGG pathway staz00261
Organism: Staphylococcus sp. NRL 16/872 (Prokaryotes > Bacteria > Bacilli > Staphylococcus)
Projected from a reference pathway through KEGG orthologs, so not all of it need apply to this organism.
Only part of this genome's gene assignments is listed here.
Class: Metabolism > Biosynthesis of other secondary metabolites

Reactions
* Sulfate => Adenylyl sulfate. ATP + Sulfate <=> Diphosphate + Adenylyl sulfate (R00529, EC 2.7.7.4). Catalysed by sulfate adenylyltransferase: sat (MT340_001625).
* (2S,4S)-4-Hydroxy-2,3,4,5-tetrahydrodipicolinate => 2,3,4,5-Tetrahydrodipicolinate. 2,3,4,5-Tetrahydrodipicolinate + NAD+ + H2O <=> (2S,4S)-4-Hydroxy-2,3,4,5-tetrahydrodipicolinate + NADH + H+ (R04198, EC 1.17.1.8). Catalysed by 4-hydroxy-tetrahydrodipicolinate reductase: dapB (MT340_007345).
* (2S,4S)-4-Hydroxy-2,3,4,5-tetrahydrodipicolinate => 2,3,4,5-Tetrahydrodipicolinate. 2,3,4,5-Tetrahydrodipicolinate + NADP+ + H2O <=> (2S,4S)-4-Hydroxy-2,3,4,5-tetrahydrodipicolinate + NADPH + H+ (R04199, EC 1.17.1.8). Catalysed by 4-hydroxy-tetrahydrodipicolinate reductase: dapB.
